Path2Models BMID000000142441: Carbon fixation pathways in prokaryotes
Organism: Pseudomonas aeruginosa M18
28 reactions and 73 genes.
The model assigns no subsystems; reactions are grouped by the KEGG pathway of their KEGG reaction, so a group may be only a fragment of its pathway. Arrows are two-way because the pipeline did not curate directions.

1. Succinate:CoA ligase (ADP-forming) (MNXR4958_i), EC 6.2.1.4, 6.2.1.5
   ADP + phosphate + succinyl-CoA(5-) <-> CoA + succinate(2-) + ATP  (intracellular)
   Genes: PAM18_3458 or PAM18_3459

2. Succinate:(acceptor) oxidoreductase (MNXR55430_i), EC 1.3.5.1, 1.3.99.1
   H(+) + succinate(2-) + FAD <-> H(+) + FADH2 + fumarate(2-)  (intracellular)
   Genes: PAM18_3463 or PAM18_3464 or PAM18_3465 or PAM18_3466

3. (S)-malate hydro-lyase (fumarate-forming) (MNXR2338_i), EC 4.2.1.2
   H2O + fumarate(2-) <-> (S)-malate  (intracellular)
   Genes: PAM18_4186 or PAM18_4423 or PAM18_4561

4. succinyl-CoA:malate CoA-transferase (MNXR14596_i), EC 2.8.3.-
   succinyl-CoA(5-) + (S)-malate <-> (S)-malyl-CoA + succinate(2-)  (intracellular)
   Genes: PAM18_3458 or PAM18_3459

5. isocitrate hydro-lyase (cis-aconitate-forming) (MNXR30609_i), EC 4.2.1.3
   H2O + cis-aconitate(3-) <-> isocitrate(3-)  (intracellular)
   Genes: PAM18_3259 or PAM18_3486 or PAM18_4243

6. Isocitrate:NADP+ oxidoreductase (decarboxylating) (MNXR31729_i), EC 1.1.1.42
   CO(2) + 2-oxoglutarate + NADPH <-> NADP(+) + isocitrate(3-)  (intracellular)
   Genes: PAM18_2351 or PAM18_2352

7. 3-oxopropanoate:NADP+ oxidoreductase (CoA-malonylating) (MNXR8994_i), EC 1.2.1.-, 1.2.1.18, 1.2.1.75
   H(+) + malonyl-CoA(5-) + NADPH <-> CoA + 3-oxopropanoate + NADP(+)  (intracellular)
   Genes: PAM18_0132 or PAM18_1415 or PAM18_4292

8. 5,10-methylenetetrahydrofolate:NADP+ oxidoreductase (MNXR3642_i), EC 1.5.1.5
   (6R)-5,10-methylenetetrahydrofolate + NADP(+) <-> (6R)-5,10-methenyltetrahydrofolate + NADPH  (intracellular)
   Genes: PAM18_3250

9. 5,10-Methenyltetrahydrofolate 5-hydrolase (decyclizing) (MNXR3641_i), EC 3.5.4.9, 6.3.4.3
   H2O + (6R)-5,10-methenyltetrahydrofolate <-> H(+) + 10-formyltetrahydrofolate(2-)  (intracellular)
   Genes: PAM18_3250

10. Formate:tetrahydrofolate ligase (ADP-forming) (MNXR2319_i), EC 3.5.4.9, 6.3.4.3
   ATP + formate + (6S)-5,6,7,8-tetrahydrofolate <-> 10-formyltetrahydrofolate(2-) + ADP + phosphate  (intracellular)
   Genes: PAM18_1194 or PAM18_4094 or PAM18_4965

11. formate:NADP+ oxidoreductase (MNXR6148_i), EC 1.2.1.2, 1.2.1.43
   formate + NADP(+) <-> CO(2) + NADPH  (intracellular)
   Genes: PAM18_4919 or PAM18_4920 or PAM18_4921 or PAM18_4922

12. phosphate:oxaloacetate carboxy-lyase (adding phosphate;phosphoenolpyruvate-forming) (MNXR4381_i), EC 4.1.1.31
   H(+) + oxaloacetate + phosphate <-> CO(2) + H2O + phosphoenolpyruvate  (intracellular)
   Genes: PAM18_1259 or PAM18_5311

13. pyruvate:ferredoxin 2-oxidoreductase (CoA-acetylating) (MNXR56605_i), EC 1.2.7.-, 1.2.7.1
   H(+) + CO(2) + reduced ferredoxin + acetyl-CoA(4-) <-> CoA + oxidized ferredoxin + pyruvate  (intracellular)
   Genes: PAM18_0785 or PAM18_0786 or PAM18_0787 or PAM18_1548 or PAM18_1549 or PAM18_1550 or PAM18_2790 or PAM18_3460 or PAM18_4940 or PAM18_5129 or PAM18_5130

14. 2-oxoglutarate:ferredoxin oxidoreductase (decarboxylating) (MNXR3972_i), EC 1.2.7.3
   2 H(+) + CO(2) + 2 reduced ferredoxin + succinyl-CoA(5-) <-> CoA + 2 oxidized ferredoxin + 2-oxoglutarate  (intracellular)
   Genes: PAM18_2790 or PAM18_3460 or PAM18_3461 or PAM18_3462 or PAM18_4940

15. Pyruvate:carbon-dioxide ligase (ADP-forming) (MNXR4112_i), EC 6.4.1.1
   pyruvate + ATP + bicarbonate <-> H(+) + oxaloacetate + ADP + phosphate  (intracellular)
   Genes: PAM18_5555

16. acetyl-CoA:oxaloacetate C-acetyltransferase [(pro-S)-carboxymethyl-forming, ADP-phosphorylating] (MNXR389_i), EC 2.3.3.8, 4.1.3.6
   CoA + citrate + ATP <-> acetyl-CoA(4-) + oxaloacetate + ADP + phosphate  (intracellular)
   Genes: PAM18_3467 or PAM18_4156

17. Acetate:CoA ligase (AMP-forming) (MNXR453_i), EC 6.2.1.1
   diphosphate(3-) + AMP + acetyl-CoA(4-) <-> CoA + acetate + ATP  (intracellular)
   Genes: PAM18_2483 or PAM18_4152 or PAM18_4841

18. ATP:acetate phosphotransferase (MNXR390_i), EC 2.7.2.1, 2.7.2.15
   acetyl phosphate(2-) + ADP <-> acetate + ATP  (intracellular)
   Genes: PAM18_4205

19. Acetyl-CoA:acetyl-CoA C-acetyltransferase (MNXR341_i), EC 2.3.1.16, 2.3.1.9
   CoA + acetoacetyl-CoA(4-) <-> 2 acetyl-CoA(4-)  (intracellular)
   Genes: PAM18_1015 or PAM18_1396 or PAM18_1511 or PAM18_2485 or PAM18_3044 or PAM18_3310 or PAM18_4894

20. Acetyl-CoA:carbon-dioxide ligase (ADP-forming) (MNXR358_i), EC 6.4.1.2
   H(+) + malonyl-CoA(5-) + ADP + phosphate <-> acetyl-CoA(4-) + ATP + bicarbonate  (intracellular)
   Genes: PAM18_0493 or PAM18_1307 or PAM18_1851 or PAM18_4958 or PAM18_4959

21. acetyl-CoA:phosphate acetyltransferase (MNXR4502_i), EC 2.3.1.8
   CoA + acetyl phosphate(2-) <-> acetyl-CoA(4-) + phosphate  (intracellular)
   Genes: PAM18_4206

22. ATP:pyruvate,water phosphotransferase (MNXR4414_i), EC 2.7.9.2
   H2O + pyruvate + ATP <-> 2 H(+) + AMP + phosphoenolpyruvate + phosphate  (intracellular)
   Genes: PAM18_3276 or PAM18_3633 or PAM18_4419

23. citrate hydro-lyase (cis-aconitate-forming) (MNXR443_i), EC 4.2.1.3, 4.2.1.4
   H2O + cis-aconitate(3-) <-> citrate  (intracellular)
   Genes: PAM18_3259 or PAM18_3486 or PAM18_4243

24. (S)-3-Hydroxybutanoyl-CoA:NAD+ oxidoreductase (MNXR2899_i), EC 1.1.1.157, 1.1.1.211, 1.1.1.35
   H(+) + NADH(2-) + acetoacetyl-CoA(4-) <-> (S)-3-hydroxybutanoyl-CoA(4-) + NAD(+)  (intracellular)
   Genes: PAM18_1946 or PAM18_3309 or PAM18_1395 or PAM18_3419 or PAM18_5506

25. (S)-3-Hydroxybutanoyl-CoA hydro-lyase (MNXR1863_i), EC 4.2.1.-, 4.2.1.116, 4.2.1.17, 4.2.1.55
   H2O + crotonoyl-CoA(4-) <-> (S)-3-hydroxybutanoyl-CoA(4-)  (intracellular)
   Genes: PAM18_1539 or PAM18_1946 or PAM18_3223 or PAM18_3298 or PAM18_3309

26. 5-methyltetrahydrofolate:NAD+ oxidoreductase (MNXR3644_i), EC 1.5.1.20
   H(+) + NADH(2-) + (6R)-5,10-methylenetetrahydrofolate <-> 5-methyltetrahydrofolate(2-) + NAD(+)  (intracellular)
   Genes: PAM18_0430

27. 3-Hydroxypropionyl-CoA hydro-lyase (MNXR4458_i), EC 4.2.1.116, 4.2.1.17
   H2O + acryloyl-CoA(4-) <-> 3-hydroxypropanoyl-CoA(4-)  (intracellular)
   Genes: PAM18_1539 or PAM18_1946 or PAM18_3223 or PAM18_3298 or PAM18_3309

28. (3S)-citramalyl-CoA hydro-lyase (mesaconyl-C4-CoA-forming) (MNXR61082_i)
   (3S)-citramalyl-CoA(5-) <-> mesaconyl-C4-CoA + H2O  (intracellular)
   Genes: PAM18_4161

Genes: PAM18_2483, PAM18_4152, PAM18_4841, PAM18_3458, PAM18_3459, PAM18_4186, PAM18_4423, PAM18_4561, PAM18_3259, PAM18_3486, PAM18_4243, PAM18_5555, PAM18_1946, PAM18_3309, PAM18_1395, PAM18_3419, PAM18_5506, PAM18_1539, PAM18_3223, PAM18_3298, PAM18_1015, PAM18_1396, PAM18_1511, PAM18_2485, PAM18_3044, PAM18_3310, PAM18_4894, PAM18_0493, PAM18_1307, PAM18_1851, PAM18_4958, PAM18_4959, PAM18_4206, PAM18_4205, PAM18_2351, PAM18_2352, PAM18_1259, PAM18_5311, PAM18_3276, PAM18_3633, PAM18_4419, PAM18_0132, PAM18_1415, PAM18_4292, PAM18_3463, PAM18_3464, PAM18_3465, PAM18_3466, PAM18_0430, PAM18_3250, PAM18_1194, PAM18_4094, PAM18_4965, PAM18_0785, PAM18_0786, PAM18_0787, PAM18_1548, PAM18_1549, PAM18_1550, PAM18_2790, PAM18_3460, PAM18_4940, PAM18_5129, PAM18_5130, PAM18_3467, PAM18_4156, PAM18_3461, PAM18_3462, PAM18_4919, PAM18_4920, PAM18_4921, PAM18_4922, PAM18_4161